AGORA2 Salmonella enterica subsp enterica serovar Enteritidis str CHS44: Ubiquinone and other terpenoid-quinone biosynthesis
Organism: Salmonella enterica subsp enterica serovar Enteritidis str CHS44
23 reactions and 19 genes.

reaction | equation | compartment | EC | gene rule | PMID
oxidoreductase | 2-Octaprenyl-3-methyl-6-methoxy-1,4-benzoquinone + Nicotinamide adenine dinucleotide phosphate - reduced + O2 -> Water + Nicotinamide adenine dinucleotide phosphate + 2-Octaprenyl-3-methyl-5-hydroxy-6-methoxy-1,4-benzoquinone | cytosol | 1.14.13.- | 702979.3.1308_16.peg or 702979.3.2464_16.peg | -
3-demethylubiquinone-9 3-o-methyltransferase | S-Adenosyl-L-methionine + 2-Octaprenyl-3-methyl-5-hydroxy-6-methoxy-1,4-benzoquinone <-> S-Adenosyl-L-homocysteine + Ubiquinone-8 | cytosol | 2.1.1.64 | 702979.3.1860_11.peg or 702979.3.1860_11.peg or 702979.3.805_11.peg or 702979.3.805_11.peg | -
S-adenosylmethione:2-demthylmenaquinone methyltransferase (menaquinone 8) | 2-Demethylmenaquinone 8 + S-Adenosyl-L-methionine <-> S-Adenosyl-L-homocysteine + proton + Menaquinone 8 | cytosol | - | 702979.3.3261.peg | -
S-adenosylmethione:2-demthylmenaquinole methyltransferase (menaquinone 8) | 2-Demethylmenaquinol 8 + S-Adenosyl-L-methionine -> S-Adenosyl-L-homocysteine + proton + Menaquinol 8 | cytosol | 2.1.1.163 | - | -
Chorismate pyruvate lyase | chorismate -> 4-hydroxybenzoate + Pyruvate | cytosol | 4.1.3.40 | 702979.3.915_1.peg | -
Hydroxybenzoate octaprenyltransferase | 4-hydroxybenzoate + all-trans-Octaprenyl diphosphate -> 3-Octaprenyl-4-hydroxybenzoate + Diphosphate | cytosol | 2.5.1.39 | 702979.3.914_4.peg | -
Octaprenyl-hydroxybenzoate decarboxylase | 3-Octaprenyl-4-hydroxybenzoate + proton -> 2-Octaprenylphenol + Carbon dioxide | cytosol | 4.1.1.- | 702979.3.3253_6.peg | -
2-Octaprenylphenol hydroxylase (anaerobic) | 2-Octaprenylphenol + 2 ATP + 3 Water + Nicotinamide adenine dinucleotide -> 2-Octaprenyl-6-hydroxyphenol + 2 ADP + 3 proton + Nicotinamide adenine dinucleotide - reduced + 2 hydrogenphosphate | cytosol | - | - | -
2-octaprenyl-6-hydroxyphenol methylase | 2-Octaprenyl-6-hydroxyphenol + S-Adenosyl-L-methionine -> 2-Octaprenyl-6-methoxyphenol + S-Adenosyl-L-homocysteine + proton | cytosol | 2.1.1.222, 2.1.1.64 | 702979.3.1860_11.peg or 702979.3.1860_11.peg or 702979.3.805_11.peg or 702979.3.805_11.peg | -
2-octaprenyl-6-methoxyphenol hydroxylase | 2-Octaprenyl-6-methoxyphenol + O2 -> 2-Octaprenyl-6-methoxy-1,4-benzoquinone + Water | cytosol | 1.14.13.- | 702979.3.2466.peg | -
2-octaprenyl-6-methoxyphenol hydroxylase (anaerobic) | 2-Octaprenyl-6-methoxyphenol + 2 ATP + 3 Water + Nicotinamide adenine dinucleotide -> 2-Octaprenyl-6-methoxy-1,4-benzoquinol + 2 ADP + 3 proton + Nicotinamide adenine dinucleotide - reduced + 2 hydrogenphosphate | cytosol | 1.14.13.- | - | -
2-Octaprenyl-6-methoxy-benzoquinol methylase | 2-Octaprenyl-6-methoxy-1,4-benzoquinol + S-Adenosyl-L-methionine -> 2-Octaprenyl-3-methyl-6-methoxy- 1,4-benzoquinol + S-Adenosyl-L-homocysteine + proton | cytosol | 2.1.1.201 | - | -
2-Octaprenyl-3-methyl-6-methoxy-1,4-benzoquinol hydroxylase (anaerobic) | 2-Octaprenyl-3-methyl-6-methoxy- 1,4-benzoquinol + 2 ATP + 3 Water + Nicotinamide adenine dinucleotide -> 2-Octaprenyl-3-methyl-5-hydroxy-6-methoxy-1,4-benzoquinol + 2 ADP + 3 proton + Nicotinamide adenine dinucleotide - reduced + 2 hydrogenphosphate | cytosol | 1.14.13.- | - | -
3-Dimethylubiquinonol 3-methyltransferase | 2-Octaprenyl-3-methyl-5-hydroxy-6-methoxy-1,4-benzoquinol + S-Adenosyl-L-methionine -> S-Adenosyl-L-homocysteine + proton + Ubiquinol-8 | cytosol | 2.1.1.64 | - | -
isochorismate synthase | chorismate <-> Isochorismate | cytosol | 5.4.99.6 | 702979.3.769.peg | -
2-succinyl-5-enolpyruvyl-6-hydroxy-3-cyclohexene-1-carboxylic-acid synthase | 2-Oxoglutarate + proton + Isochorismate -> 2-Succinyl-5-enolpyruvyl-6-hydroxy-3-cyclohexene-1-carboxylate + Carbon dioxide | cytosol | 2.2.1.9 | 702979.3.770.peg | -
2-succinyl-6-hydroxy-2,4-cyclohexadiene-1-carboxylate synthase | 2-Succinyl-5-enolpyruvyl-6-hydroxy-3-cyclohexene-1-carboxylate -> 2-Succinyl-6-hydroxy-2,4-cyclohexadiene-1-carboxylate + Pyruvate | cytosol | 4.2.99.20 | 702979.3.771.peg | -
O-succinylbenzoate-CoA synthase | 2-Succinyl-6-hydroxy-2,4-cyclohexadiene-1-carboxylate -> Water + o-Succinylbenzoate | cytosol | 4.2.1.- | 702979.3.773.peg | -
o-succinylbenzoate-CoA ligase | ATP + Coenzyme A + o-Succinylbenzoate -> AMP + Diphosphate + O-Succinylbenzoyl-CoA | cytosol | 6.2.1.26 | 702979.3.774.peg | -
1,4-dihydroxy-2-naphthoyl-CoA synthase | proton + O-Succinylbenzoyl-CoA -> 1,4-Dihydroxy-2-naphthoyl-CoA + Water | cytosol | - | SEECHS44_RS28075 or SEECHS44_RS36335 | -
1,4-dihydroxy-2-naphthoyl-CoA hydrolase | 1,4-Dihydroxy-2-naphthoyl-CoA + Water -> Coenzyme A + 1,4-Dihydroxy-2-naphthoate + proton | cytosol | - | 702979.3.223.peg | -
1,4-dihydroxy-2-naphthoate octaprenyltransferase | 1,4-Dihydroxy-2-naphthoate + all-trans-Octaprenyl diphosphate -> 2-Demethylmenaquinone 8 + Carbon dioxide + proton + Diphosphate | cytosol | - | 702979.3.1085.peg | -
naphthoate synthase | O-Succinylbenzoyl-CoA -> Coenzyme A + 1,4-Dihydroxy-2-naphthoate | cytosol | 4.1.3.36 | 702979.3.772.peg | -

Genes: 702979.3.1308_16.peg, 702979.3.2464_16.peg, 702979.3.2466.peg, 702979.3.3261.peg, 702979.3.915_1.peg, 702979.3.1085.peg, SEECHS44_RS28075, SEECHS44_RS36335, 702979.3.1860_11.peg, 702979.3.805_11.peg, 702979.3.914_4.peg, 702979.3.769.peg, 702979.3.223.peg, 702979.3.772.peg, 702979.3.3253_6.peg, 702979.3.770.peg, 702979.3.771.peg, 702979.3.774.peg, 702979.3.773.peg